Pathway: Diabetic cardiomyopathy - Pteropus vampyrus (Indian flying fox)
KEGG pathway pgig05415
Organism: Pteropus vampyrus (Indian flying fox) (Eukaryotes > Animals > Mammals > Chiroptera)
Genes are placed on KEGG's reference pathway by orthology. The organism may not use every step.
Class: Human Diseases > Cardiovascular disease

## Interactions and regulation (reference wiring, genes placed by orthology)
  UDP-N-acetyl-alpha-D-glucosamine activates CAMK2A group (CAMK2A, CAMK2D, CAMK2B, CAMK2G) and TNNI3.
  UDP-N-acetyl-alpha-D-glucosamine inhibits SP1.
  CAMK2A group activates RYR2.
  SP1 indirectly activates ATP2A2/ATP2A1/ATP2A3.
  PRKCB indirectly activates NFKB1/RELA.
  NFKB1/RELA induces expression of MMP2/MMP9, COL1A1/COL1A2/COL3A1 and TGFB1/TGFB2/TGFB3.
  NFKB1/RELA indirectly activates AGT and 120608539 [CMA1].
  [Protein]-N(epsilon)-(carboxymethyl)lysine/[Protein]-N(epsilon)-(carboxyethyl)lysine/[Protein]-pyrraline indirectly activates NFKB1/RELA.
  [Protein]-N(epsilon)-(carboxymethyl)lysine/[Protein]-N(epsilon)-(carboxyethyl)lysine/[Protein]-pyrraline activates AGER.
  AGER indirectly activates MAPK13 group (MAPK13, MAPK14, MAPK12, MAPK11), the complex of 120622444 [CYBB] + 120622893 [CYBA] + NCF1 + NCF2 + RAC1/RAC2 + NCF4, NFKB1/RELA and MAPK10/MAPK8/MAPK9.
  Hydrogen peroxide/Superoxide indirectly activates NFKB1/RELA.
  120608539 [CMA1] activates Angiotensin II.
  AGTR1 indirectly activates the complex of 120622444 [CYBB] + 120622893 [CYBA] + NCF1 + NCF2 + RAC1/RAC2 + NCF4.
  Fatty acid activates PPARA.
  PPARA induces expression of CPT1B, PDK2/PDK3/PDK4 and CD36.
  INS activates INSR.
  INSR activates IRS1 by phosphorylation.
  IRS1 has lost its interaction with PIK3CB group (PIK3CB, PIK3CD, PIK3CA, PIK3R2, PIK3R1, 120620206 [PIK3R1_2_3]).
  PIK3CB group has lost its interaction with Phosphatidylinositol-3,4,5-trisphosphate.
  Phosphatidylinositol-3,4,5-trisphosphate activates AKT2/AKT1/AKT3.
  AKT2/AKT1/AKT3 indirectly activates MTOR.
  AKT2/AKT1/AKT3 activates TBC1D4 by phosphorylation.
  AKT2/AKT1/AKT3 has lost its interaction with GSK3B.
  GSK3B inhibits GYS1/GYS2 by phosphorylation.
  GYS1/GYS2 activates Starch.
  PTEN inhibits Phosphatidylinositol-3,4,5-trisphosphate by dephosphorylation.
  N-Acylsphingosine activates PRKCA/PRKCD, PTPA, PPP1CA/PPP1CC/PPP1CB, CTSD and PRKCZ.
  PRKCA/PRKCD inhibits IRS1 by phosphorylation.
  PDK2/PDK3/PDK4 inhibits PDHA2/PDHA1/PDHB.
  Hydrogen peroxide activates VDAC1 group (VDAC1, VDAC2, VDAC3, SLC25A5, SLC25A31, SLC25A4, PPIF, 120589516 [SLC25A4S], 120591624 [SLC25A4S]).
  Hydrogen peroxide/Superoxide indirectly activates PRKCA/PRKCB/PRKCG.
  PRKCA/PRKCB/PRKCG indirectly inhibits NOS3.
  NOS3 activates Nitric oxide.
  UDP-N-acetyl-alpha-D-glucosamine inhibits NOS3.
  PARP1 inhibits GAPDH group (GAPDH, 120596623 [GAPDH], 120597822 [GAPDH], 120601718 [GAPDH], 120615795 [GAPDH]).
  TGFB1/TGFB2/TGFB3 activates TGFBR1/TGFBR2.
  TGFBR1/TGFBR2 activates SMAD2/SMAD3.
  SMAD2/SMAD3 induces expression of TGFB1/TGFB2/TGFB3, COL1A1/COL1A2/COL3A1 and MMP2/MMP9.
  120599965 [ACE]/120600373 [ACE] activates Angiotensin II.
  Angiotensin II activates AGTR1.
  AGTR1 indirectly activates PLCB2 group (PLCB2, PLCB3, PLCB4, PLCB1).
  D-Glucose indirectly activates PRKCB.
  PRKCB indirectly activates TGFB1/TGFB2/TGFB3, COL1A1/COL1A2/COL3A1 and MMP2/MMP9.
  Diacylglycerol activates PLCB2 group and PRKCB.
  D-Glucose indirectly inhibits G6PD.
  G6PD has lost its interaction with NADPH.
  GSR has lost its interaction with Glutathione.

## Genes
  G6PD (120605918): glucose-6-phosphate 1-dehydrogenase isoform X1 [K00036; EC 1.1.1.49, 1.1.1.363]
  120596623: LOW QUALITY PROTEIN: glyceraldehyde-3-phosphate dehydrogenase-like [K00134; EC 1.2.1.12]
  120597822: LOW QUALITY PROTEIN: glyceraldehyde-3-phosphate dehydrogenase-like [K00134; EC 1.2.1.12]
  120601718: LOW QUALITY PROTEIN: glyceraldehyde-3-phosphate dehydrogenase-like [K00134; EC 1.2.1.12]
  GAPDH (120611646): glyceraldehyde-3-phosphate dehydrogenase [K00134; EC 1.2.1.12]
  120615795: LOW QUALITY PROTEIN: glyceraldehyde-3-phosphate dehydrogenase-like [K00134; EC 1.2.1.12]
  PDHA2 (120587979): pyruvate dehydrogenase E1 component subunit alpha, testis-specific form, mitochondrial isoform X1 [K00161; EC 1.2.4.1]
  PDHA1 (120594235): pyruvate dehydrogenase E1 component subunit alpha, somatic form, mitochondrial [K00161; EC 1.2.4.1]
  PDHB (120599500): pyruvate dehydrogenase E1 component subunit beta, mitochondrial [K00162; EC 1.2.4.1]
  SDHA (120586318): succinate dehydrogenase [ubiquinone] flavoprotein subunit, mitochondrial isoform X1 [K00234; EC 1.3.5.1]
  SDHB (120585752): succinate dehydrogenase [ubiquinone] iron-sulfur subunit, mitochondrial [K00235; EC 1.3.5.1]
  SDHC (120584198): succinate dehydrogenase cytochrome b560 subunit, mitochondrial isoform X1 [K00236]
  SDHD (120621994): succinate dehydrogenase [ubiquinone] cytochrome b small subunit, mitochondrial isoform X1 [K00237]
  GSR (120589051): glutathione reductase (NADPH) [K00383; EC 1.8.1.7]
  120617223: ubiquinol-cytochrome c reductase iron-sulfur subunit [K00411; EC 7.1.1.8]
  120588814: ubiquinol-cytochrome c reductase cytochrome c1 subunit [K00413]
  120582316: ubiquinol-cytochrome c reductase core subunit 1 [K00414]
  120584555: ubiquinol-cytochrome c reductase core subunit 2 [K00415]
  120620319: ubiquinol-cytochrome c reductase subunit 6 [K00416]
  120605463: ubiquinol-cytochrome c reductase subunit 7 [K00417]
  120610685: ubiquinol-cytochrome c reductase subunit 8 [K00418]
  120616506: ubiquinol-cytochrome c reductase subunit 8 [K00418]
  120601887: ubiquinol-cytochrome c reductase subunit 9 [K00419]
  GYS1 (120606948): glycogen [starch] synthase, muscle [K00693; EC 2.4.1.11]
  GYS2 (120618372): glycogen [starch] synthase, liver [K00693; EC 2.4.1.11]
  GFPT1 (120594438): glutamine--fructose-6-phosphate aminotransferase [isomerizing] 1 isoform X1 [K00820; EC 2.6.1.16]
  GFPT2 (120616612): glutamine--fructose-6-phosphate aminotransferase [isomerizing] 2 [K00820; EC 2.6.1.16]
  PDK2 (120588943): pyruvate dehydrogenase kinase 2/3/4 [K00898; EC 2.7.11.2]
  PDK3 (120610215): pyruvate dehydrogenase kinase 2/3/4 [K00898; EC 2.7.11.2]
  PDK4 (120615002): pyruvate dehydrogenase kinase 2/3/4 [K00898; EC 2.7.11.2]
  PIK3CB (120582132): phosphatidylinositol 4,5-bisphosphate 3-kinase catalytic subunit beta isoform isoform X1 [K00922; EC 2.7.1.153]
  PIK3CD (120585845): LOW QUALITY PROTEIN: phosphatidylinositol 4,5-bisphosphate 3-kinase catalytic subunit delta isoform [K00922; EC 2.7.1.153]
  PIK3CA (120596984): LOW QUALITY PROTEIN: phosphatidylinositol 4,5-bisphosphate 3-kinase catalytic subunit alpha isoform [K00922; EC 2.7.1.153]
  PTEN (120609356): phosphatidylinositol 3,4,5-trisphosphate 3-phosphatase and dual-specificity protein phosphatase PTEN isoform X1 [K01110; EC 3.1.3.16, 3.1.3.48, 3.1.3.67]
  120599965: angiotensin-converting enzyme isoform X1 [K01283; EC 3.4.15.1]
  120600373: angiotensin-converting enzyme-like protein Ace3 [K01283; EC 3.4.15.1]
  120608539: chymase [K01329; EC 3.4.21.39]
  CTSD (120584626): cathepsin D [K01379; EC 3.4.23.5]
  MMP2 (120617290): matrix metalloproteinase-2 (gelatinase A) [K01398; EC 3.4.24.24]
  MMP9 (120603391): matrix metalloproteinase-9 [K01403; EC 3.4.24.35]
  ATP5PB (120585021): ATP synthase F(0) complex subunit B1, mitochondrial [K02127]
  ATP5MC3 (120596836): ATP synthase F(0) complex subunit C3, mitochondrial [K02128]
  ATP5MC2 (120602187): ATP synthase F(0) complex subunit C2, mitochondrial [K02128]
  ATP5MC1 (120611266): ATP synthase F(0) complex subunit C1, mitochondrial [K02128]
  ATP5PF (120598886): ATP synthase-coupling factor 6, mitochondrial [K02131]
  ATP5F1A (120586049): ATP synthase subunit alpha, mitochondrial [K02132]
  ATP5F1B (120604925): ATP synthase subunit beta, mitochondrial [K02133; EC 7.1.2.2]
  ATP5F1D (120583693): ATP synthase subunit delta, mitochondrial isoform X1 [K02134]
  ATP5F1C (120609017): ATP synthase subunit gamma, mitochondrial [K02136]
  ATP5PO (120598636): ATP synthase subunit O, mitochondrial [K02137]
  ATP5PD (120600221): ATP synthase subunit d, mitochondrial [K02138]
  120603514: cytochrome c oxidase subunit 4 [K02263]
  120622928: cytochrome c oxidase subunit 4 [K02263]
  120597795: cytochrome c oxidase subunit 5a [K02264]
  120610239: cytochrome c oxidase subunit 5b [K02265]
  120606788: cytochrome c oxidase subunit 6a [K02266]
  120620534: cytochrome c oxidase subunit 6a [K02266]
  120592433: cytochrome c oxidase subunit 6b [K02267]
  120598319: cytochrome c oxidase subunit 6b [K02267]
  120595634: cytochrome c oxidase subunit 6c [K02268]
  120592495: cytochrome c oxidase subunit 7a [K02270]
  120594945: cytochrome c oxidase subunit 7a [K02270]
  120609699: cytochrome c oxidase subunit 7a [K02270]
  120621725: cytochrome c oxidase subunit 7a [K02270]
  120588028: cytochrome c oxidase subunit 7b [K02271]
  120588365: cytochrome c oxidase subunit 7b [K02271]
  120591688: cytochrome c oxidase subunit 7b [K02271]
  NFKB1 (120591230): nuclear factor NF-kappa-B p105 subunit isoform X1 [K02580]
  PIK3R2 (120606549): phosphatidylinositol 3-kinase regulatory subunit beta [K02649]
  PIK3R1 (120608247): phosphatidylinositol 3-kinase regulatory subunit alpha isoform X1 [K02649]
  120620206: phosphoinositide-3-kinase regulatory subunit alpha/beta/delta [K02649]
  PRKCA (120600384): protein kinase C alpha type [K02677; EC 2.7.11.13]
  GSK3B (120586669): glycogen synthase kinase-3 beta isoform X1 [K03083; EC 2.7.11.26]
  NDUFS1 (120587568): LOW QUALITY PROTEIN: NADH-ubiquinone oxidoreductase 75 kDa subunit, mitochondrial [K03934; EC 7.1.1.2]
  NDUFS2 (120584202): NADH dehydrogenase [ubiquinone] iron-sulfur protein 2, mitochondrial [K03935; EC 7.1.1.2]
  NDUFS3 (120607415): NADH dehydrogenase [ubiquinone] iron-sulfur protein 3, mitochondrial [K03936; EC 7.1.1.2]
  NDUFS4 (120608171): NADH dehydrogenase [ubiquinone] iron-sulfur protein 4, mitochondrial isoform X1 [K03937]
  NDUFS5 (120593298): NADH dehydrogenase [ubiquinone] iron-sulfur protein 5 [K03938]
  NDUFS6 (120586301): NADH dehydrogenase [ubiquinone] iron-sulfur protein 6, mitochondrial [K03939]
  NDUFS7 (120583687): NADH dehydrogenase [ubiquinone] iron-sulfur protein 7, mitochondrial isoform X1 [K03940; EC 7.1.1.2]
  NDUFS8 (120584743): NADH dehydrogenase [ubiquinone] iron-sulfur protein 8, mitochondrial isoform X1 [K03941; EC 7.1.1.2]
  NDUFV1 (120584746): NADH dehydrogenase [ubiquinone] flavoprotein 1, mitochondrial isoform X1 [K03942; EC 7.1.1.2]
  NDUFV2 (120588577): NADH dehydrogenase [ubiquinone] flavoprotein 2, mitochondrial [K03943; EC 7.1.1.2]
  NDUFV3 (120598742): NADH dehydrogenase [ubiquinone] flavoprotein 3, mitochondrial isoform X1 [K03944]
  120613848: NADH dehydrogenase (ubiquinone) flavoprotein 3 [K03944]
  NDUFA2 (120581414): NADH dehydrogenase [ubiquinone] 1 alpha subcomplex subunit 2 [K03946]
  NDUFA3 (120616482): NADH dehydrogenase [ubiquinone] 1 alpha subcomplex subunit 3 [K03947]
  NDUFA4 (120602254): cytochrome c oxidase subunit NDUFA4 [K03948]
  NDUFA4L2 (120604950): NADH dehydrogenase [ubiquinone] 1 alpha subcomplex subunit 4-like 2 [K03948]
  NDUFA5 (120601258): NADH dehydrogenase [ubiquinone] 1 alpha subcomplex subunit 5 [K03949]
  120602938: NADH dehydrogenase (ubiquinone) 1 alpha subcomplex subunit 6 [K03950]
  120602939: NADH dehydrogenase (ubiquinone) 1 alpha subcomplex subunit 6 [K03950]
  NDUFA7 (120598765): NADH dehydrogenase [ubiquinone] 1 alpha subcomplex subunit 7 [K03951]
  NDUFA8 (120605755): NADH dehydrogenase [ubiquinone] 1 alpha subcomplex subunit 8 [K03952]
  NDUFA9 (120607301): NADH dehydrogenase [ubiquinone] 1 alpha subcomplex subunit 9, mitochondrial isoform X1 [K03953]
  NDUFA10 (120592183): NADH dehydrogenase [ubiquinone] 1 alpha subcomplex subunit 10, mitochondrial [K03954]
  NDUFAB1 (120584540): acyl carrier protein, mitochondrial [K03955]
  NDUFA11 (120615433): NADH dehydrogenase [ubiquinone] 1 alpha subcomplex subunit 11 [K03956]
  NDUFB1 (120619622): NADH dehydrogenase [ubiquinone] 1 beta subcomplex subunit 1 [K03957]
  NDUFB2 (120601134): NADH dehydrogenase [ubiquinone] 1 beta subcomplex subunit 2, mitochondrial [K03958]
  NDUFB3 (120587522): NADH dehydrogenase [ubiquinone] 1 beta subcomplex subunit 3 isoform X1 [K03959]
  NDUFB4 (120586679): NADH dehydrogenase [ubiquinone] 1 beta subcomplex subunit 4 [K03960]
  NDUFB5 (120597142): NADH dehydrogenase [ubiquinone] 1 beta subcomplex subunit 5, mitochondrial [K03961]
  NDUFB6 (120612925): NADH dehydrogenase [ubiquinone] 1 beta subcomplex subunit 6 [K03962]
  NDUFB7 (120618472): NADH dehydrogenase [ubiquinone] 1 beta subcomplex subunit 7 [K03963]
  NDUFB8 (120609201): NADH dehydrogenase [ubiquinone] 1 beta subcomplex subunit 8, mitochondrial [K03964]
  NDUFB9 (120595681): NADH dehydrogenase [ubiquinone] 1 beta subcomplex subunit 9 isoform X1 [K03965]
  NDUFB10 (120620248): NADH dehydrogenase [ubiquinone] 1 beta subcomplex subunit 10 [K03966]
  NDUFC1 (120613219): NADH dehydrogenase [ubiquinone] 1 subunit C1, mitochondrial [K03967]
  NDUFC2 (120590396): NADH dehydrogenase [ubiquinone] 1 subunit C2 [K03968]
  AGTR1 (120593730): type-1 angiotensin II receptor [K04166]
  TGFBR2 (120586804): TGF-beta receptor type-2 [K04388; EC 2.7.11.30]
  RAC1 (120616613): ras-related C3 botulinum toxin substrate 1 isoform X1 [K04392]
  MAPK10 (120588349): mitogen-activated protein kinase 10 isoform X1 [K04440; EC 2.7.11.24]
  MAPK8 (120609636): mitogen-activated protein kinase 8 isoform X1 [K04440; EC 2.7.11.24]
  MAPK9 (120616614): mitogen-activated protein kinase 9 isoform X1 [K04440; EC 2.7.11.24]
  MAPK13 (120597571): mitogen-activated protein kinase 13 [K04441; EC 2.7.11.24]
  MAPK14 (120597692): mitogen-activated protein kinase 14 isoform X1 [K04441; EC 2.7.11.24]
  MAPK12 (120602825): mitogen-activated protein kinase 12 isoform X1 [K04441; EC 2.7.11.24]
  MAPK11 (120602826): mitogen-activated protein kinase 11 isoform X1 [K04441; EC 2.7.11.24]
  AKT2 (120595669): RAC-beta serine/threonine-protein kinase isoform X1 [K04456; EC 2.7.11.1]
  AKT1 (120613959): RAC-alpha serine/threonine-protein kinase isoform X1 [K04456; EC 2.7.11.1]
  AKT3 (120619079): RAC-gamma serine/threonine-protein kinase isoform X1 [K04456; EC 2.7.11.1]
  SMAD2 (120585764): mothers against decapentaplegic homolog 2 isoform X1 [K04500]
  CAMK2A (120581548): calcium/calmodulin-dependent protein kinase type II subunit alpha [K04515; EC 2.7.11.17]
  CAMK2D (120589350): calcium/calmodulin-dependent protein kinase type II subunit delta [K04515; EC 2.7.11.17]
  CAMK2B (120589558): calcium/calmodulin-dependent protein kinase type II subunit beta isoform X1 [K04515; EC 2.7.11.17]
  CAMK2G (120609540): calcium/calmodulin-dependent protein kinase type II subunit gamma isoform X1 [K04515; EC 2.7.11.17]
  INS (120584612): insulin [K04526]
  INSR (120599285): insulin receptor isoform X1 [K04527; EC 2.7.10.1]
  TGFBR1 (120597204): TGF-beta receptor type-1 isoform X1 [K04674; EC 2.7.11.30]
  SP1 (120602177): transcription factor Sp1 [K04684]
  RELA (120584840): transcription factor p65 [K04735]
  RYR2 (120592615): ryanodine receptor 2 [K04962]
  ATP2A2 (120616088): sarcoplasmic/endoplasmic reticulum calcium ATPase 2 [K05853; EC 7.2.2.10]
  ATP2A1 (120620145): sarcoplasmic/endoplasmic reticulum calcium ATPase 1 [K05853; EC 7.2.2.10]
  ATP2A3 (120621089): sarcoplasmic/endoplasmic reticulum calcium ATPase 3 isoform X1 [K05853; EC 7.2.2.10]
  PLCB2 (120587190): 1-phosphatidylinositol 4,5-bisphosphate phosphodiesterase beta-2 [K05858; EC 3.1.4.11]
  PLCB3 (120600630): 1-phosphatidylinositol 4,5-bisphosphate phosphodiesterase beta-3 [K05858; EC 3.1.4.11]
  PLCB4 (120611916): 1-phosphatidylinositol 4,5-bisphosphate phosphodiesterase beta-4 [K05858; EC 3.1.4.11]
  PLCB1 (120611973): LOW QUALITY PROTEIN: 1-phosphatidylinositol 4,5-bisphosphate phosphodiesterase beta-1 [K05858; EC 3.1.4.11]
  VDAC1 (120581285): voltage-dependent anion-selective channel protein 1 [K05862]
  SLC25A5 (120586046): ADP/ATP translocase 2 [K05863]
  120589516: ADP/ATP translocase 3 [K05863]
  120591624: ADP/ATP translocase 3-like [K05863]
  SLC25A31 (120616243): ADP/ATP translocase 4 [K05863]
  SLC25A4 (120618453): ADP/ATP translocase 1 [K05863]
  PRKCD (120606307): protein kinase C delta type isoform X1 [K06068; EC 2.7.11.13]
  COL1A1 (120588945): collagen alpha-1(I) chain isoform X1 [K06236]
  COL1A2 (120615011): collagen alpha-2(I) chain [K06236]
  CD36 (120591746): platelet glycoprotein 4 [K06259]
  PPP1CA (120584763): serine/threonine-protein phosphatase PP1-alpha catalytic subunit [K06269; EC 3.1.3.16]
  PPP1CC (120616096): serine/threonine-protein phosphatase PP1-gamma catalytic subunit [K06269; EC 3.1.3.16]
  PPP1CB (120621819): serine/threonine-protein phosphatase PP1-beta catalytic subunit [K06269; EC 3.1.3.16]
  SLC2A4 (120589639): solute carrier family 2, facilitated glucose transporter member 4 [K07191]
  MTOR (120585826): serine/threonine-protein kinase mTOR [K07203; EC 2.7.11.1]
  PPARA (120602869): peroxisome proliferator-activated receptor alpha isoform X1 [K07294]
  SLC2A1 (120607180): solute carrier family 2, facilitated glucose transporter member 1 isoform X1 [K07299]
  RAC2 (120614848): ras-related C3 botulinum toxin substrate 2 [K07860]
  120622893: cytochrome b-245, alpha polypeptide [K08009]
  NCF2 (120617574): neutrophil cytosolic factor 2 [K08010]
  NCF1 (120591575): neutrophil cytosol factor 1 isoform X1 [K08011]
  NCF4 (120614858): neutrophil cytosolic factor 4 [K08012]
  CPT2 (120621294): carnitine O-palmitoyltransferase 2, mitochondrial isoform X1 [K08766; EC 2.3.1.21]
  PPIF (120609581): peptidyl-prolyl cis-trans isomerase F, mitochondrial [K09565; EC 5.2.1.8]
  AGT (120592637): angiotensinogen [K09821]
  NDUFB11 (120605511): NADH dehydrogenase [ubiquinone] 1 beta subcomplex subunit 11, mitochondrial [K11351]
  NDUFA12 (120611623): NADH dehydrogenase [ubiquinone] 1 alpha subcomplex subunit 12 [K11352]
  NDUFA13 (120606599): NADH dehydrogenase [ubiquinone] 1 alpha subcomplex subunit 13 [K11353]
  TNNI3 (120598385): troponin I, cardiac muscle [K12044]
  NOS3 (120601518): LOW QUALITY PROTEIN: nitric oxide synthase, endothelial [K13242; EC 1.14.13.39]
  TGFB1 (120586591): transforming growth factor beta-1 proprotein [K13375]
  TGFB2 (120619172): transforming growth factor beta-2 proprotein isoform X1 [K13376]
  TGFB3 (120619522): transforming growth factor beta-3 proprotein [K13377]
  VDAC2 (120609565): voltage-dependent anion-selective channel protein 2 [K15040]
  VDAC3 (120595502): voltage-dependent anion-selective channel protein 3 isoform X1 [K15041]
  IRS1 (120597107): insulin receptor substrate 1 [K16172]
  PTPA (120601681): serine/threonine-protein phosphatase 2A activator [K17605]
  TBC1D4 (120621509): TBC1 domain family member 4 [K17902]
  PRKCZ (120614115): protein kinase C zeta type isoform X1 [K18952; EC 2.7.11.13]
  CPT1B (120602813): carnitine O-palmitoyltransferase 1, muscle isoform [K19523; EC 2.3.1.21]
  PRKCB (120584534): protein kinase C beta type isoform X1 [K19662; EC 2.7.11.13]
  PRKCG (120616484): protein kinase C gamma type [K19663; EC 2.7.11.13]
  COL3A1 (120587451): collagen type III alpha [K19720]
  AGER (120618880): advanced glycosylation end product-specific receptor isoform X1 [K19722]
  120622444: NADPH oxidase 2 [K21421; EC 1.-.-.-]
  MPC1 (120617643): mitochondrial pyruvate carrier 1 [K22138]
  MPC1L (120622821): mitochondrial pyruvate carrier 1-like protein [K22138]
  MPC2 (120617692): mitochondrial pyruvate carrier 2 [K22139]
  SMAD3 (120604483): mothers against decapentaplegic homolog 3 [K23605]
  PARP1 (120619115): poly [ADP-ribose] polymerase 1 [K24070; EC 2.4.2.30]
